Th2_SpecificModel_matlab (HelikarLab/COMO): Ubiquinone synthesis
Organism: Homo sapiens
17 reactions and 4 genes.

reaction | equation | compartment | EC | gene rule | PMID
3  4 hydroxyphenyl  lactate formation | 3-(4-Hydroxyphenyl)Pyruvate + H+ + NADH → 3-(4-Hydroxyphenyl)Lactate + NAD+ | mitochondrion | 1.1.1.222, 1.1.1.237 | - | -
4 hydroxycinnamate formation | 3-(4-Hydroxyphenyl)Lactate → Trans-4-Coumarate + H2O | mitochondrion | 4.2.1.- | - | -
P coumaroyl CoA formation | Trans-4-Coumarate + ATP + CoA → AMP + P-Coumaroyl Coenzyme A + Diphosphate | mitochondrion | 6.2.1.12 | - | -
4 hydroxybenzoyl CoA formation | CoA + P-Coumaroyl Coenzyme A + H2O + NAD+ → 4-Hydroxybenzoyl Coenzyme A + Acetyl Coenzyme A + H+ + NADH | mitochondrion | - | - | -
4 hydroxybenzoate formation | 4-Hydroxybenzoyl Coenzyme A + H2O → 4-Hydroxybenzoate + CoA + H+ | mitochondrion | 3.1.2.23 | - | -
Hydroxylation of 3-Decaprenyl-4-hydroxybenzoate (NADH) | 3-Decaprenyl-4-Hydroxybenzoate + H+ + NADH + Oxygen → 3-Decaprenyl-4,5-Dihdydroxybenzoate + H2O + NAD+ | mitochondrion | - | - | -
Dihydroxydecaprenylbenzoate methyltransferase | 3-Decaprenyl-4,5-Dihdydroxybenzoate + S-Adenosyl-L-Methionine → 3-Decaprenyl-4-Hydroxy-5-Methoxybenzoate + S-Adenosyl-L-Homocysteine + H+ | mitochondrion | 2.1.1.114 | COQ3 | -
3-Decaprenyl-4-hydroxy-5-methoxybenzoate  decarboxylation | 3-Decaprenyl-4-Hydroxy-5-Methoxybenzoate + H+ → 2-Decaprenyl-6-Methoxyphenol + CO2 | mitochondrion | 4.1.1 | - | -
Ubiquinone biosynthesis monooxgenase COQ6 | 2-Decaprenyl-6-Methoxyphenol + Oxygen → 2-Decaprenyl-6-Methoxy-1,4-Benzoquinone + H2O | mitochondrion | - | COQ6 | -
Ubiquinone biosynthesis methyltransferase COQ5 | 2-Decaprenyl-6-Methoxy-1,4-Benzoquinone + S-Adenosyl-L-Methionine → 2-Decaprenyl-6-Methoxy-3-Methyl-1,4-Benzoquinone + S-Adenosyl-L-Homocysteine + H+ | mitochondrion | - | - | -
Ubiquinone biosynthesis COQ7 | 2-Decaprenyl-6-Methoxy-3-Methyl-1,4-Benzoquinone + H+ + NADPH + Oxygen → 2-Decaprenyl-5-Hydroxy-6-Methoxy-3-Methyl-1,4-Benzoquinone + H2O + NADP+ | mitochondrion | 3.1.1.1 | COQ7 | -
Methyltransferase COQ3 | 2-Decaprenyl-5-Hydroxy-6-Methoxy-3-Methyl-1,4-Benzoquinone + S-Adenosyl-L-Methionine → S-Adenosyl-L-Homocysteine + H+ + Ubiquinone-10 | mitochondrion | - | COQ3 | -
HMR 6907 | 2-Decaprenyl-6-Methoxyphenol + 3 H+ + NADPH + Oxygen → 2-Methoxy-6-All Trans-Decaprenyl-2-Methoxy-1,4-Benzoquinol + H2O + NADP+ | mitochondrion | 1.14.13.- | COQ6 | -
2-Methoxy-6-Polyprenyl-1, 4-Benzoquinol Methylase | 2-Methoxy-6-All Trans-Decaprenyl-2-Methoxy-1,4-Benzoquinol + S-Adenosyl-L-Methionine → 6-Methoxy-3-Methyl-2-All-Trans-Decaprenyl-1,4-Benzoquinol + S-Adenosyl-L-Homocysteine + H+ | mitochondrion | 2.1.1.201 | COQ5 | -
HMR 6909 | 6-Methoxy-3-Methyl-2-All-Trans-Decaprenyl-1,4-Benzoquinol + H+ + NADPH + Oxygen → 3-Demethylubiquinol-10 + H2O + NADP+ | mitochondrion | 1.14.-.- | COQ7 | -
3-Demethylubiquinol 3-O-Methyltransferase | 3-Demethylubiquinol-10 + S-Adenosyl-L-Methionine → S-Adenosyl-L-Homocysteine + 3 H+ + Ubiquinol-10 | mitochondrion | 2.1.1.64 | COQ3 | -
Hydroxylation of 3-Decaprenyl-4-hydroxybenzoate (NADPH) | 3-Decaprenyl-4-Hydroxybenzoate + H+ + NADPH + Oxygen → 3-Decaprenyl-4,5-Dihdydroxybenzoate + H2O + NADP+ | mitochondrion | - | - | -

Genes: COQ3, COQ6, COQ7, COQ5